Selenoamino acid metabolism in an organism or community that the file does not name
Subsystem of iEcun (maureencarey/paradigm), a genome-scale metabolic model of an organism or community that the file does not name. It holds 3 reactions and 1 gene.
The model file names no subsystems; reactions are grouped by the subsystem or pathway that their identifiers have in BiGG, VMH, KEGG or MetaCyc, so a group may be only a fragment of its pathway.

- 6 Reduced ferredoxin + Selenite -> 6 Oxidized ferredoxin + 3 H2O + 6 H+ + Selenide in the cytoplasm. Selenite:ferredoxin oxidoreductase, cytosol (EC 1.8.7.1), no gene assigned.
- ATP + H2O + Selenide -> AMP + Phosphate + Selenophosphate in the cytoplasm. Selenophosphate synthase (EC 2.7.9.3), encoded by AEWD_020520.
- ATP + H2O + Selenide -> AMP + 2 H+ + Phosphate + Selenophosphate in the cytoplasm. Selenophosphate synthase (EC 2.7.9.3), encoded by AEWD_020520.